One subsystem of model (segrelab/GEM-mit1002), a genome-scale metabolic model of an organism or community that the file does not name: 12 reactions and 12 genes.
The model file names no subsystems; reactions are grouped by the subsystem or pathway that their identifiers have in BiGG, VMH, KEGG or MetaCyc, so a group may be only a fragment of its pathway.

1. N-acetylmuramate 6-phosphate hydro-lyase (N-acetyl-D-glucosamine 6-phosphate forming), EC 4.2.1.126
   H2O + MurNAc 6-phosphate ⇌ H+ + D-Lactate + N-Acetyl-D-glucosamine 6-phosphate  (cytosol)
   Genes: murQ [WP_080986441.1]
   KEGG R08555; MetaNetX MNXR95273

2. N-Acetyl-D-glucosamine-6-phosphate amidohydrolase, EC 3.5.1.25
   H2O + N-Acetyl-D-glucosamine 6-phosphate ⇌ Acetate + D-Glucosamine phosphate  (cytosol)
   Genes: nagA [WP_049585927.1]
   Rhea 22939, 22937; KEGG R02059; MetaNetX MNXR95528

3. D-Glucosamine 1-phosphate 1,6-phosphomutase, EC 5.4.2.10
   D-Glucosamine1-phosphate ⇌ D-Glucosamine phosphate  (cytosol)
   Genes: glmM [WP_014949367.1]
   Rhea 23427; KEGG R02060; MetaNetX MNXR102526

4. ATP:D-glucosamine 6-phosphotransferase, EC 2.7.1.8, 2.7.1.1
   ATP + GLUM ⇌ ADP + H+ + D-Glucosamine phosphate  (cytosol)
   Genes: gspK [WP_049585926.1]
   KEGG R01961

5. N-Acetyl-D-glucosamine 1-phosphate 1,6-phosphomutase, EC 5.4.2.3
   N-Acetyl-D-glucosamine 6-phosphate ⇌ N-Acetyl-D-glucosamine1-phosphate  (cytosol)
   Genes: pgm3 [WP_049587867.1]
   KEGG R08193

6. UTP:N-acetyl-alpha-D-glucosamine-1-phosphate uridylyltransferase, EC 2.7.7.23
   UTP + N-Acetyl-D-glucosamine1-phosphate → PPi + UDP-N-acetylglucosamine  (cytosol)
   Genes: glmU [WP_049585574.1]
   Rhea 13512, 13510; KEGG R00416; MetaNetX MNXR138899, MNXR106519

7. Phosphoenolpyruvate:UDP-N-acetyl-D-glucosamine 1-carboxyvinyl-transferase, EC 2.5.1.7
   UDP-N-acetylglucosamine + Phosphoenolpyruvate → Phosphate + UDP-N-acetylglucosamine enolpyruvate  (cytosol)
   Genes: murA [WP_014948355.1]
   Rhea 18682, 18684; KEGG R00660; MetaNetX MNXR105032

8. UDP-N-acetylmuramate:NADP+ oxidoreductase, EC 1.3.1.98, 1.1.1.158
   NADP + UDP-MurNAc ⇌ NADPH + H+ + UDP-N-acetylglucosamine enolpyruvate  (cytosol)
   Genes: murB [WP_049589180.1] or murB [WP_049589180.1]
   Rhea 12250, 12251; KEGG R03192; MetaNetX MNXR105041, MNXR141983

9. phosphoenolpyruvate:N-acetyl-D-mannosamine C-(1-carboxyvinyl)transferase (phosphate-hydrolysing, 2-carboxy-2-oxoethyl-forming), EC 2.5.1.56, 4.1.3.19
   H2O + Phosphoenolpyruvate + N-Acetyl-D-mannosamine → Phosphate + Neu5Ac  (cytosol)
   Genes: pseI [WP_080986433.1]
   Rhea 19276; KEGG R01804; MetaNetX MNXR95297

10. CTP:N-acetylneuraminate cytidylyltransferase, EC 2.7.7.43
   CTP + Neu5Ac → PPi + H+ + CMP-N-acetylneuraminate  (cytosol)
   Genes: pseF [WP_049588054.1]
   KEGG R01117; MetaNetX MNXR95295

11. chitobiose N-acetylglucosaminohydrolase, EC 3.2.1.52
   H2O + Chitobiose → 2 N-Acetyl-D-glucosamine  (cytosol)
   Genes: G_WP_049588363.1 [WP_049588363.1] or (G_WP_049588363.1 [WP_049588363.1] and nagZ [WP_049586557.1])
   Rhea 30674; KEGG R00022; MetaNetX MNXR95628

12. Acetyl-CoA:D-glucosamine-1-phosphate N-acetyltransferase, EC 2.3.1.157
   Acetyl-CoA + D-Glucosamine1-phosphate → CoA + H+ + N-Acetyl-D-glucosamine1-phosphate  (cytosol)
   Genes: glmU [WP_049585574.1]
   Rhea 13728; KEGG R05332; MetaNetX MNXR138455, MNXR109490

Subsystem: Amino sugar and nucleotide sugar metabolism